Peptidoglycan biosynthesis in Enterococcus faecalis (strain ATCC 47077 / OG1RF)
Subsystem of Path2Models BMID000000142649, a genome-scale metabolic model of Enterococcus faecalis (strain ATCC 47077 / OG1RF). It holds 17 reactions and 14 genes.
The model assigns no subsystems; reactions are grouped by the KEGG pathway of their KEGG reaction, so a group may be only a fragment of its pathway. Arrows are two-way because the pipeline did not curate directions.

1. UDP-N-acetylmuramoyl-L-alanyl-D-glutamyl-meso-2,6-diaminoheptanedioate:D-alanyl-D-alanine ligase(ADP-forming) (MNXR5251_i), EC 6.3.2.10, 6.3.2.15
   H(+) + UDP-N-acetylmuramoyl-L-alanyl-D-glutamyl-6-carboxy-L-lysyl-D-alanyl-D-alanine + ADP + phosphate ⇌ UDP-N-acetylmuramoyl-L-alanyl-D-gamma-glutamyl-meso-2,6-diaminoheptanedioate(4-) + ATP + D-alanyl-D-alanine  (intracellular)
   Genes: OG1RF_10575

2. D-alanine:D-alanine ligase (ADP-forming) (MNXR614_i), EC 6.3.2.4
   H(+) + D-alanyl-D-alanine + ADP + phosphate ⇌ 2 D-alanine zwitterion + ATP  (intracellular)
   Genes: OG1RF_10574

3. UDP-N-acetylmuramoyl-L-alanyl-D-glutamyl-L-lysine:alanyl-D-alanine ligase (ADP-forming) (MNXR56012_i), EC 6.3.2.10
   H(+) + ADP + UDP-N-acetyl-alpha-D-muramoyl-L-alanyl-gamma-D-glutamyl-L-lysyl-D-alanyl-D-alanine + phosphate ⇌ ATP + D-alanyl-D-alanine + UDP-N-acetylmuramoyl-L-alanyl-D-gamma-glutamyl-L-lysine(3-)  (intracellular)
   Genes: OG1RF_10575

4. UDP-N-acetylmuramoyl-L-alanyl-D-glutamate:L-lysine gamma-ligase (ADP-forming) (MNXR55972_i), EC 6.3.2.7
   H(+) + ADP + UDP-N-acetylmuramoyl-L-alanyl-D-gamma-glutamyl-L-lysine(3-) + phosphate ⇌ ATP + L-lysinium(1+) + UDP-N-acetylmuramoyl-L-alanyl-D-glutamate(4-)  (intracellular)
   Genes: OG1RF_10399

5. UDP-N-acetylmuramoyl-L-alanyl-D-glutamate:(L)-meso-2,6-diaminoheptanedioate gamma-ligase (ADP-forming) (MNXR5186_i), EC 6.3.2.13
   H(+) + UDP-N-acetylmuramoyl-L-alanyl-D-gamma-glutamyl-meso-2,6-diaminoheptanedioate(4-) + ADP + phosphate ⇌ ATP + meso-2,6-diaminopimelic acid dizwitterion + UDP-N-acetylmuramoyl-L-alanyl-D-glutamate(4-)  (intracellular)
   Genes: OG1RF_11964

6. UDP-N-acetylmuramoyl-L-alanine:D-glutamate ligase(ADP-forming) (MNXR5205_i), EC 6.3.2.9
   H(+) + ADP + phosphate + UDP-N-acetylmuramoyl-L-alanyl-D-glutamate(4-) ⇌ UDP-N-acetylmuramoyl-L-alaninate(3-) + ATP + D-glutamate  (intracellular)
   Genes: OG1RF_10726

7. UDP-N-acetylmuramate:L-alanine ligase (ADP-forming) (MNXR55986_i), EC 6.3.2.8
   H(+) + UDP-N-acetylmuramoyl-L-alaninate(3-) + ADP + phosphate ⇌ ATP + L-alanine zwitterion + UDP-N-acetyl-alpha-D-muramate  (intracellular)
   Genes: OG1RF_11573

8. UDP-N-acetylmuramate:NADP+ oxidoreductase (MNXR56251_i), EC 1.1.1.158
   H(+) + NADH(2-) + UDP-N-acetyl-3-O-(1-carboxylatovinyl)-alpha-D-glucosamine ⇌ UDP-N-acetyl-alpha-D-muramate + NAD(+)  (intracellular)
   Genes: OG1RF_12097

9. UDP-N-acetylmuramate:NADP+ oxidoreductase (MNXR55988_i), EC 1.1.1.158
   H(+) + UDP-N-acetyl-3-O-(1-carboxylatovinyl)-alpha-D-glucosamine + NADPH ⇌ NADP(+) + UDP-N-acetyl-alpha-D-muramate  (intracellular)
   Genes: OG1RF_12097

10. undecaprenyl-diphosphate phosphohydrolase (MNXR56541_i), EC 3.6.1.27
   H2O + Undecaprenyl diphosphate ⇌ H(+) + ditrans,octacis-undecaprenyl phosphate + phosphate  (intracellular)
   Genes: OG1RF_11870

11. UDPMurAc(oyl-L-Ala-D-gamma-Glu-L-Lys-D-Ala-D-Ala):undecaprenyl-phosphate phospho-N-acetylmuramoyl-pentapeptide-transferase (MNXR59903_i), EC 2.7.8.13
   undecaprenyldiphosphonato-N-acetylmuramoyl-L-alanyl-D-gamma-glutamyl-L-lysyl-D-alanyl-D-alanine + UMP(2-) ⇌ UDP-N-acetyl-alpha-D-muramoyl-L-alanyl-gamma-D-glutamyl-L-lysyl-D-alanyl-D-alanine + ditrans,octacis-undecaprenyl phosphate  (intracellular)
   Genes: OG1RF_10725

12. UDP-N-acetylmuramoyl-L-alanyl-gamma-D-glutamyl-meso-2,6-diaminopimeloyl-D-alanyl-D-alanine:undecaprenyl-phosphate phospho-N-acetylmuramoyl-pentapeptide-transferase (MNXR36199_i), EC 2.7.8.13
   UDP-N-acetylmuramoyl-L-alanyl-D-glutamyl-6-carboxy-L-lysyl-D-alanyl-D-alanine + ditrans,octacis-undecaprenyl phosphate ⇌ N-acetylmuramoyl-L-alanyl-D-glutamyl-meso-2,6-diaminopimelyl-D-alanyl-D-alanine-diphosphoundecaprenol + UMP(2-)  (intracellular)
   Genes: OG1RF_10725

13. UDP-N-acetyl-D-glucosamine:undecaprenyl-diphospho-N-acetylmuramoyl-L-alanyl-gamma-D-glutamyl-meso-2,6-diaminopimeloyl-D-alanyl-D-alanine 4-beta-N-acetylglucosaminlytransferase (MNXR55985_i), EC 2.4.1.227
   H(+) + N-acetylmuramoyl-L-alanyl-D-glutamyl-meso-2,6-diaminopimelyl-D-alanyl-D-alanine-diphosphoundecaprenyl-N-acetylglucosamine + UDP ⇌ N-acetylmuramoyl-L-alanyl-D-glutamyl-meso-2,6-diaminopimelyl-D-alanyl-D-alanine-diphosphoundecaprenol + UDP-N-acetyl-alpha-D-glucosamine(2-)  (intracellular)
   Genes: OG1RF_10727

14. Phosphoenolpyruvate:UDP-N-acetyl-D-glucosamine 1-carboxyvinyl-transferase (MNXR55980_i), EC 2.5.1.7
   UDP-N-acetyl-alpha-D-glucosamine(2-) + phosphoenolpyruvate ⇌ UDP-N-acetyl-3-O-(1-carboxylatovinyl)-alpha-D-glucosamine + phosphate  (intracellular)
   Genes: OG1RF_10946 or OG1RF_11983

15. UDP-N-acetyl-D-glucosamine:N-acetyl-alpha-D-muramyl(oyl-L-Ala-gamma-D-Glu-L-Lys-D-Ala-D-Ala)-diphosphoundecaprenol 4-beta-N-acetylglucosaminlytransferase (MNXR55984_i), EC 2.4.1.227
   H(+) + undecaprenyldiphosphonato-N-acetyl-(N-acetylglucosaminyl)muramoyl-L-alanyl-gamma-D-glutamyl-L-lysyl-D-alanyl-D-alanine + UDP ⇌ undecaprenyldiphosphonato-N-acetylmuramoyl-L-alanyl-D-gamma-glutamyl-L-lysyl-D-alanyl-D-alanine + UDP-N-acetyl-alpha-D-glucosamine(2-)  (intracellular)
   Genes: OG1RF_10727

16. L-alanyl-tRNA:undecaprenyl-diphospho-N-acetylmuramoyl-(N-acetylglucosamine)-L-alanyl-gamma-D-glutamyl-L-lysyl-(L-alanyl)-D-alanyl-D-alanine alanyltransferase (MNXR60920_i), EC 2.3.2.-
   Undecaprenyl-diphospho-N-acetylmuramoyl-(N-acetylglucosamine)-L-alanyl-gamma-D-glutamyl-L-lysyl-(L-alanyl-L-alanyl)-D-alanyl-D-alanine + tRNA(Ala) ⇌ Undecaprenyl-diphospho-N-acetylmuramoyl-(N-acetylglucosamine)-L-alanyl-gamma-D-glutamyl-L-lysyl-(L-alanyl)-D-alanyl-D-alanine + Ala-tRNA(Ala)  (intracellular)
   Genes: OG1RF_11691

17. L-alanyl-tRNA:undecaprenyl-diphospho-N-acetylmuramoyl-(N-acetylglucosamine)-L-alanyl-gamma-D-glutamyl-L-lysyl-D-alanyl-D-alanine N6-alanyltransferase (MNXR60919_i), EC 2.3.2.10
   undecaprenyldiphosphonato-N-acetyl-(N-acetylglucosaminyl)muramoyl-L-alanyl-gamma-D-glutamyl-L-lysyl-D-alanyl-D-alanine + Ala-tRNA(Ala) ⇌ Undecaprenyl-diphospho-N-acetylmuramoyl-(N-acetylglucosamine)-L-alanyl-gamma-D-glutamyl-L-lysyl-(L-alanyl)-D-alanyl-D-alanine + tRNA(Ala)  (intracellular)
   Genes: OG1RF_12030

Genes: OG1RF_10575, OG1RF_11964, OG1RF_11573, OG1RF_10726, OG1RF_10574, OG1RF_10946, OG1RF_11983, OG1RF_12097, OG1RF_11870, OG1RF_10727, OG1RF_10725, OG1RF_10399, OG1RF_11691, OG1RF_12030